Path2Models BMID000000142406: beta-Alanine metabolism
Organism: Escherichia coli (strain ATCC 33849 / DSM 4235 / NCIB 12045 / K12 / DH1)
11 reactions and 20 genes.
The model assigns no subsystems; reactions are grouped by the KEGG pathway of their KEGG reaction, so a group may be only a fragment of its pathway. Arrows are two-way because the pipeline did not curate directions.

reaction | equation | compartment | EC | gene rule | PMID
4-aminobutanal:NAD+ 1-oxidoreductase | H2O + 4-ammoniobutanal + NAD(+) <-> 2 H(+) + NADH(2-) + 4-aminobutanoate | intracellular | 1.2.1.-, 1.2.1.19, 1.2.1.3 | EcDH1_2202 or MetaCyc_GJMW_2249_MONOMER | -
S-adenosylmethioninamine:spermidine 3-aminopropyltransferase | H(+) + 5'-S-methyl-5'-thioadenosine + spermine(4+) <-> spermidine(3+) + S-adenosylmethioninaminium | intracellular | 2.5.1.16, 2.5.1.22 | EcDH1_3481 | -
3-Hydroxypropionyl-CoA hydro-lyase | H2O + acryloyl-CoA(4-) <-> 3-hydroxypropanoyl-CoA(4-) | intracellular | 4.2.1.116, 4.2.1.17 | EcDH1_1316 or EcDH1_2252 or EcDH1_4135 | -
beta-alanine:2-oxoglutarate aminotransferase | 3-oxopropanoate + L-glutamate <-> beta-alanine zwitterion + 2-oxoglutarate | intracellular | 2.6.1.19, 2.6.1.55 | EcDH1_1021 or EcDH1_2344 or MetaCyc_GJMW_1046_MONOMER or MetaCyc_GJMW_2391_MONOMER | -
(R)-Pantoate:beta-alanine ligase (AMP-forming) | H(+) + diphosphate(3-) + AMP + (R)-pantothenate <-> beta-alanine zwitterion + ATP + (R)-pantoate | intracellular | 6.3.2.1 | EcDH1_3469 or MetaCyc_GJMW_3547_MONOMER | -
L-aspartate 1-carboxy-lyase (beta-alanine-forming) | H(+) + L-aspartate(1-) <-> CO(2) + beta-alanine zwitterion | intracellular | 4.1.1.11, 4.1.1.15 | EcDH1_0196 or EcDH1_2153 or EcDH1_3471 or MetaCyc_GJMW_3549_MONOMER | -
L-Alanine:3-oxopropanoate aminotransferase | 3-oxopropanoate + L-alanine zwitterion <-> beta-alanine zwitterion + pyruvate | intracellular | 2.6.1.18 | EcDH1_1021 or EcDH1_2344 | -
N-Carbamoyl-beta-alanine amidohydrolase | 2 H(+) + H2O + N-carbamoyl-beta-alaninate <-> CO(2) + beta-alanine zwitterion + NH4(+) | intracellular | 3.5.1.6 | - | -
primary-amine oxidase | H2O + propane-1,3-diamine + dioxygen <-> NH4(+) + hydrogen peroxide + 3-ammoniopropanal | intracellular | 1.4.3.21, 1.4.3.22, 1.4.3.6 | EcDH1_2259 | -
5,6-Dihydrouracil:NADP+ oxidoreductase | H(+) + uracil + NADPH <-> NADP(+) + 5,6-dihydrouracil | intracellular | 1.3.1.1, 1.3.1.2 | MetaCyc_GJMW_1548_MONOMER | -
5,6-Dihydrouracil amidohydrolase | H2O + 5,6-dihydrouracil <-> H(+) + N-carbamoyl-beta-alaninate | intracellular | 3.5.2.2 | EcDH1_0819 or MetaCyc_GJMW_835_MONOMER | -